Retinol metabolism in Desulfotomaculum ruminis (strain ATCC 23193 / DSM 2154 / NCIB 8452 / DL)
Subsystem of Path2Models BMID000000140903, a genome-scale metabolic model of Desulfotomaculum ruminis (strain ATCC 23193 / DSM 2154 / NCIB 8452 / DL). It holds 2 reactions and 1 gene.
The model assigns no subsystems; reactions are grouped by the KEGG pathway of their KEGG reaction, so a group may be only a fragment of its pathway. Arrows are two-way because the pipeline did not curate directions.

- H(+) + NADH(2-) + retinal ⇌ all-trans-retinol + NAD(+) in the intracellular. retinol:NAD+ oxidoreductase (EC 1.1.1.1, 1.1.1.105), encoded by Desru_2528. KEGG R02124.
- H(+) + retinal + NADPH ⇌ all-trans-retinol + NADP(+) in the intracellular. retinol: NADP+ oxidoreductase (EC 1.1.1.-, 1.1.1.105, 1.1.1.300), encoded by Desru_2528. KEGG R08379.